One subsystem of KBase model GCF_000190435.1, a genome-scale metabolic model of Sphaerochaeta globosa str. Buddy: 3 reactions and 3 genes.
The model file names no subsystems; reactions are grouped by the subsystem or pathway that their identifiers have in BiGG, VMH, KEGG or MetaCyc, so a group may be only a fragment of its pathway.

1. L-cysteinylglycine dipeptidase, EC 3.4.11.1, 3.4.11.2, 3.4.11.23
   H2O + Cys-Gly ⇌ Glycine + L-Cysteine  (cytosol)
   Genes: SPIBUDDY_RS07285 or SPIBUDDY_RS15440

2. glutathione gamma-glutamylaminopeptidase, EC 2.3.2.2, 3.4.19.13
   L-Glutamate + Cys-Gly → H2O + GSH  (cytosol)

3. Glutathione:hydrogen-peroxide oxidoreductase, EC 1.11.1.9
   H2O2 + 2 GSH → 2 H2O + Oxidized glutathione  (cytosol)
   Genes: SPIBUDDY_RS05340

Subsystem: Glutathione metabolism